Anaplerotic Reactions in Ruminiclostridium thermocellum ATCC 27405
Subsystem of EMBL GEMs Ruminiclostridium thermocellum ATCC 27405, a genome-scale metabolic model of Ruminiclostridium thermocellum ATCC 27405. It holds 5 reactions and 3 genes.
The model file names no subsystems; reactions are grouped by the subsystem or pathway that their identifiers have in BiGG, VMH, KEGG or MetaCyc, so a group may be only a fragment of its pathway.

- L-Malate + NAD+ => CO2 + NADH + Pyruvate in the cytosol. Malic enzyme (NAD) (EC 1.1.1.39), encoded by CTHE_RS01800 [WP_011837813_1].
- L-Malate + NADP+ => CO2 + NADPH + Pyruvate in the cytosol. Malic enzyme (NADP) (EC 1.1.1.40), encoded by CTHE_RS01800 [WP_011837813_1].
- H2O + Diphosphate => H+ + 2 Phosphate in the cytosol. Inorganic diphosphatase (EC 3.6.1.1), encoded by CTHE_RS13460 [WP_003513008_1].
- H2O + Inorganic triphosphate => H+ + Phosphate + Diphosphate in the cytosol. Inorganic triphosphatase (EC 3.6.1.25), encoded by CTHE_RS13460 [WP_003513008_1].
- ATP + Oxaloacetate => ADP + CO2 + Phosphoenolpyruvate in the cytosol. Phosphoenolpyruvate carboxykinase (EC 4.1.1.49), encoded by WP_037295199.1.